androstenedione degradation II (anaerobic) in an organism or community that the file does not name
Subsystem of output (mishakula-group/BioEMMA_article), a genome-scale metabolic model of an organism or community that the file does not name. It holds 38 reactions and 8 genes.

1. Succinyl-CoA:acetyl-CoA C-acyltransferase, EC 2.3.1.16, 2.3.1.9
   CoA + 3-Oxoadipyl-CoA → Acetyl-CoA + Succinyl-CoA  (cytosol)
   Genes: BJKHBEAE_00895 or BJKHBEAE_00962 or BJKHBEAE_01083 or BJKHBEAE_03118 or BJKHBEAE_04013

2. acetyl-CoA:propanoyl-CoA 2-C-acetyltransferase, EC 2.3.1.16, 2.3.1.9
   Acetyl-CoA + Propionyl-CoA ⇌ CoA + 2-Methylacetoacetyl-CoA  (cytosol)
   Genes: BJKHBEAE_00895 or BJKHBEAE_00962 or BJKHBEAE_01083 or BJKHBEAE_03118 or BJKHBEAE_04013

3. butanoyl-CoA:acetyl-CoA C-butanoyltransferase, EC 2.3.1.16, 2.3.1.9
   Acetyl-CoA + Butyryl-CoA ⇌ CoA + 3-Oxohexanoyl-CoA  (cytosol)
   Genes: BJKHBEAE_00895 or BJKHBEAE_00962 or BJKHBEAE_01083 or BJKHBEAE_03118 or BJKHBEAE_04013

4. (S)-Hydroxyhexanoyl-CoA:NAD+ oxidoreductase, EC 1.1.1.35
   NAD + (S)-Hydroxyhexanoyl-CoA ⇌ H+ + NADH + 3-Oxohexanoyl-CoA  (cytosol)
   Genes: BJKHBEAE_00963 or BJKHBEAE_03119 or BJKHBEAE_04011

5. Octanoyl-CoA:acetyl-CoA C-acyltransferase, EC 2.3.1.16, 2.3.1.9
   Acetyl-CoA + Octanoyl-CoA ⇌ CoA + 3-Oxodecanoyl-CoA  (cytosol)
   Genes: BJKHBEAE_00895 or BJKHBEAE_00962 or BJKHBEAE_01083 or BJKHBEAE_03118 or BJKHBEAE_04013

6. (S)-Hydroxydecanoyl-CoA:NAD+ oxidoreductase, EC 1.1.1.35
   NAD + (S)-Hydroxydecanoyl-CoA ⇌ H+ + NADH + 3-Oxodecanoyl-CoA  (cytosol)
   Genes: BJKHBEAE_00963 or BJKHBEAE_03119 or BJKHBEAE_04011

7. myristoyl-CoA:acetylCoA C-myristoyltransferase, EC 2.3.1.16, 2.3.1.9
   Acetyl-CoA + Myristoyl-CoA ⇌ CoA + 3-Oxopalmitoyl-CoA  (cytosol)
   Genes: BJKHBEAE_00895 or BJKHBEAE_00962 or BJKHBEAE_01083 or BJKHBEAE_03118 or BJKHBEAE_04013

8. (S)-3-Hydroxyhexadecanoyl-CoA:NAD+ oxidoreductase, EC 1.1.1.35
   NAD + (S)-3-Hydroxyhexadecanoyl-CoA ⇌ H+ + NADH + 3-Oxopalmitoyl-CoA  (cytosol)
   Genes: BJKHBEAE_00963 or BJKHBEAE_03119 or BJKHBEAE_04011

9. Decanoyl-CoA:acetyl-CoA C-acyltransferase, EC 2.3.1.16, 2.3.1.9
   Acetyl-CoA + Decanoyl-CoA ⇌ CoA + 3-Oxododecanoyl-CoA  (cytosol)
   Genes: BJKHBEAE_00895 or BJKHBEAE_00962 or BJKHBEAE_01083 or BJKHBEAE_03118 or BJKHBEAE_04013

10. (S)-3-Hydroxydodecanoyl-CoA:NAD+ oxidoreductase, EC 1.1.1.35
   NAD + (S)-3-Hydroxydodecanoyl-CoA ⇌ H+ + NADH + 3-Oxododecanoyl-CoA  (cytosol)
   Genes: BJKHBEAE_00963 or BJKHBEAE_03119 or BJKHBEAE_04011

11. Hexanoyl-CoA:acetyl-CoA C-acyltransferase, EC 2.3.1.16, 2.3.1.9
   Acetyl-CoA + Hexanoyl-CoA ⇌ CoA + 3-Oxooctanoyl-CoA  (cytosol)
   Genes: BJKHBEAE_00895 or BJKHBEAE_00962 or BJKHBEAE_01083 or BJKHBEAE_03118 or BJKHBEAE_04013

12. (S)-Hydroxyoctanoyl-CoA:NAD+ oxidoreductase, EC 1.1.1.35
   NAD + (S)-Hydroxyoctanoyl-CoA ⇌ H+ + NADH + 3-Oxooctanoyl-CoA  (cytosol)
   Genes: BJKHBEAE_00963 or BJKHBEAE_03119 or BJKHBEAE_04011

13. rxn03796, EC 2.3.1.16, 2.3.1.9
   CoA + Benzoyl acetyl-CoA ⇌ H+ + Acetyl-CoA + Benzoyl-CoA  (cytosol)
   Genes: BJKHBEAE_00895 or BJKHBEAE_00962 or BJKHBEAE_01083 or BJKHBEAE_03118 or BJKHBEAE_04013

14. Acyl-CoA:acetyl-CoA C-acyltransferase, EC 2.3.1.16, 2.3.1.9
   Acetyl-CoA + Acyl-CoA ⇌ CoA + 3-Oxoacyl-CoA  (cytosol)
   Genes: BJKHBEAE_00895 or BJKHBEAE_00962 or BJKHBEAE_01083 or BJKHBEAE_03118 or BJKHBEAE_04013

15. (3S)-3-Hydroxyacyl-CoA:NAD+ oxidoreductase, EC 1.1.1.35
   NAD + (S)-3-Hydroxyacyl-CoA ⇌ H+ + NADH + 3-Oxoacyl-CoA  (cytosol)
   Genes: BJKHBEAE_00963 or BJKHBEAE_03119 or BJKHBEAE_04011

16. Lauroyl-CoA:acetyl-CoA C-acyltransferase, EC 2.3.1.16, 2.3.1.9
   Acetyl-CoA + Lauroyl-CoA ⇌ CoA + 3-Oxotetradecanoyl-CoA  (cytosol)
   Genes: BJKHBEAE_00895 or BJKHBEAE_00962 or BJKHBEAE_01083 or BJKHBEAE_03118 or BJKHBEAE_04013

17. (S)-3-Hydroxytetradecanoyl-CoA:NAD+ oxidoreductase, EC 1.1.1.35
   H+ + NADH + 3-Oxotetradecanoyl-CoA → NAD + (S)-3-Hydroxytetradecanoyl-CoA  (cytosol)
   Genes: BJKHBEAE_00963 or BJKHBEAE_03119 or BJKHBEAE_04011

18. rxn07681, EC 2.3.1.16, 2.3.1.9
   Acetyl-CoA + OPC6-CoA ⇌ CoA + 3-Oxo-OPC8-CoA  (cytosol)
   Genes: BJKHBEAE_00895 or BJKHBEAE_00962 or BJKHBEAE_01083 or BJKHBEAE_03118 or BJKHBEAE_04013

19. rxn07680, EC 1.1.1.35
   NAD + 3-Hydroxy-OPC8-CoA ⇌ H+ + NADH + 3-Oxo-OPC8-CoA  (cytosol)
   Genes: BJKHBEAE_00963 or BJKHBEAE_03119 or BJKHBEAE_04011

20. rxn07685, EC 2.3.1.16, 2.3.1.9
   Acetyl-CoA + OPC4-CoA ⇌ CoA + 3-Oxo-OPC6-CoA  (cytosol)
   Genes: BJKHBEAE_00895 or BJKHBEAE_00962 or BJKHBEAE_01083 or BJKHBEAE_03118 or BJKHBEAE_04013

21. rxn07684, EC 1.1.1.35
   NAD + 3-Hydroxy-OPC6-CoA ⇌ H+ + NADH + 3-Oxo-OPC6-CoA  (cytosol)
   Genes: BJKHBEAE_00963 or BJKHBEAE_03119 or BJKHBEAE_04011

22. rxn07689, EC 2.3.1.16, 2.3.1.9
   Acetyl-CoA + (+)-7-Isojasmonic acid CoA ⇌ CoA + 3-Oxo-OPC4-CoA  (cytosol)
   Genes: BJKHBEAE_00895 or BJKHBEAE_00962 or BJKHBEAE_01083 or BJKHBEAE_03118 or BJKHBEAE_04013

23. rxn07688, EC 1.1.1.35
   NAD + 3-Hydroxy-OPC4-CoA ⇌ H+ + NADH + 3-Oxo-OPC4-CoA  (cytosol)
   Genes: BJKHBEAE_00963 or BJKHBEAE_03119 or BJKHBEAE_04011

24. rxn07727, EC 2.3.1.16, 2.3.1.9
   Acetyl-CoA + (4Z,7Z,10Z,13Z,16Z,19Z)-Docosahexaenoyl-CoA ⇌ CoA + (6Z,9Z,12Z,15Z,18Z,21Z)-3-Oxotetracosahexa-6,9,12,15,18,21-enoyl-CoA  (cytosol)
   Genes: BJKHBEAE_00895 or BJKHBEAE_00962 or BJKHBEAE_01083 or BJKHBEAE_03118 or BJKHBEAE_04013

25. rxn07743, EC 2.3.1.16, 2.3.1.9
   Acetyl-CoA + (4Z,7Z,10Z,13Z,16Z)-Docosapentaenoyl-CoA ⇌ CoA + (6Z,9Z,12Z,15Z,18Z)-3-Oxotetracosapenta-6,9,12,15,18-enoyl-CoA  (cytosol)
   Genes: BJKHBEAE_00895 or BJKHBEAE_00962 or BJKHBEAE_01083 or BJKHBEAE_03118 or BJKHBEAE_04013

26. 7-methyl-3-oxo-6-octenoyl-CoA:acetyl-CoA C-acyltransferase, EC 2.3.1.16, 2.3.1.9
   CoA + 7-Methyl-3-oxo-6-octenoyl-CoA ⇌ Acetyl-CoA + 5-Methylhex-4-enoyl-CoA  (cytosol)
   Genes: BJKHBEAE_00895 or BJKHBEAE_00962 or BJKHBEAE_01083 or BJKHBEAE_03118 or BJKHBEAE_04013

27. 3-methylcrotonyl-CoA:acetyl-CoA C-acyltransferase, EC 2.3.1.16, 2.3.1.9
   CoA + 5-Methyl-3-oxo-4-hexenoyl-CoA ⇌ H+ + Acetyl-CoA + Dimethylacryloyl-CoA  (cytosol)
   Genes: BJKHBEAE_00895 or BJKHBEAE_00962 or BJKHBEAE_01083 or BJKHBEAE_03118 or BJKHBEAE_04013

28. (S)-3-Hydroxybutanoyl-CoA:NAD+ oxidoreductase, EC 1.1.1.35
   NAD + (S)-3-Hydroxybutyryl-CoA ⇌ H+ + NADH + Acetoacetyl-CoA  (cytosol)
   Genes: BJKHBEAE_00963 or BJKHBEAE_03119 or BJKHBEAE_04011

29. 3alpha,7alpha,24-trihydroxy-5beta-cholestanoyl-CoA:NAD+ oxidoreductase, EC 1.1.1.35
   NAD + 3alpha,7alpha,24-Trihydroxy-5beta-cholestanoyl-CoA ⇌ H+ + NADH + 3alpha,7alpha-Dihydroxy-5beta-24-oxocholestanoyl-CoA  (cytosol)
   Genes: BJKHBEAE_00963 or BJKHBEAE_03119 or BJKHBEAE_04011

30. acetyl-CoA C-acyltransferase, putative / 3-ketoacyl-CoA thiolase, putative, EC 2.3.1.16, 2.3.1.9
   CoA + 3alpha,7alpha-Dihydroxy-5beta-24-oxocholestanoyl-CoA → Propionyl-CoA + Chenodeoxyglycocholoyl-CoA  (cytosol)
   Genes: BJKHBEAE_00895 or BJKHBEAE_00962 or BJKHBEAE_01083 or BJKHBEAE_03118 or BJKHBEAE_04013

31. 3alpha,7alpha,12alpha,24-tetrahydroxy-5beta-cholestanoyl-CoA:NAD+ oxidoreductase, EC 1.1.1.35
   NAD + 3alpha,7alpha,12alpha,24-Tetrahydroxy-5beta-cholestanoyl-CoA ⇌ H+ + NADH + 3alpha,7alpha,12alpha-Trihydroxy-5beta-24-oxocholestanoyl-CoA  (cytosol)
   Genes: BJKHBEAE_00963 or BJKHBEAE_03119 or BJKHBEAE_04011

32. 3alpha,7alpha,12alpha,24-tetrahydroxy-5beta-cholestanoyl-CoA:NAD+ oxidoreductase, EC 1.1.1.35
   NAD + (24R,25R)-3alpha,7alpha,12alpha,24-Tetrahydroxy-5beta-cholestan-26- oyl-CoA ⇌ H+ + NADH + 3alpha,7alpha,12alpha-Trihydroxy-5beta-24-oxocholestanoyl-CoA  (cytosol)
   Genes: BJKHBEAE_00963 or BJKHBEAE_03119 or BJKHBEAE_04011

33. (3S)-3-Hydroxyacyl-CoA:NAD+ oxidoreductase, EC 1.1.1.35
   NAD + (Hydroxymethylphenyl)succinyl-CoA ⇌ H+ + NADH + Benzoylsuccinyl-CoA  (cytosol)
   Genes: BJKHBEAE_00963 or BJKHBEAE_03119 or BJKHBEAE_04011

34. (S)-3-hydroxyacyl-CoA:NAD+ oxidoreductase, EC 1.1.1.35
   H+ + NADH + 3-Oxoadipyl-CoA → NAD + (3S)-3-Hydroxyadipyl-CoA  (cytosol)
   Genes: BJKHBEAE_00963 or BJKHBEAE_03119 or BJKHBEAE_04011

35. 3-hydroxy-5-methylhex-4-enoyl-CoA:NAD+ oxidoreductase, EC 1.1.1.35
   NAD + 3-Hydroxy-5-methylhex-4-enoyl-CoA ⇌ H+ + NADH + 5-Methyl-3-oxo-4-hexenoyl-CoA  (cytosol)
   Genes: BJKHBEAE_00963 or BJKHBEAE_03119 or BJKHBEAE_04011

36. 3-hydroxyacyl-CoA dehydrogenase (3-oxooctadecanoyl-CoA), EC 1.1.1.35
   NAD + (S)-3-Hydroxyoctadecanoyl-CoA → H+ + NADH + 3-Oxostearoyl-CoA  (cytosol)
   Genes: BJKHBEAE_00963 or BJKHBEAE_03119 or BJKHBEAE_04011

37. 3-ketoacyl-CoA thiolase, EC 2.3.1.16, 2.3.1.9
   CoA + 3-Oxostearoyl-CoA → H+ + Acetyl-CoA + Palmitoyl-CoA  (cytosol)
   Genes: BJKHBEAE_00895 or BJKHBEAE_00962 or BJKHBEAE_01083 or BJKHBEAE_03118 or BJKHBEAE_04013

38. 3-Hydroxy-2-methylpropanoate:NAD+ oxidoreductase, EC 1.1.1.35
   NAD + (2R)-3-hydroxy-2-methylpropanoate ⇌ H+ + NADH + (2S)-2-methyl-3-oxopropanoate  (cytosol)
   Genes: BJKHBEAE_00963 or BJKHBEAE_03119 or BJKHBEAE_04011

Genes: BJKHBEAE_00895, BJKHBEAE_00962, BJKHBEAE_01083, BJKHBEAE_03118, BJKHBEAE_04013, BJKHBEAE_00963, BJKHBEAE_03119, BJKHBEAE_04011